RBC-GEM (z-haiman/RBC-GEM): Amino sugar and nucleotide sugar metabolism
Organism: an organism or community that the file does not name
9 reactions and 10 genes.

- N-Acetyl-D-glucosamine <=> N-Acetyl-D-mannosamine in the cytosol. N-acetylglucosamine 2-epimerase (EC 5.1.3.8), encoded by RENBP.
- N-Acetylneuraminate <=> N-Acetyl-D-mannosamine + Pyruvate in the cytosol. N-Acetylneuraminate lyase (EC 4.1.3.3), encoded by NANS.
- N-Acetyl-D-mannosamine + ATP => N-Acetyl-D-mannosamine 6-phosphate + ADP + H+ in the cytosol. N-acetyl-D-mannosamine kinase (EC 2.7.1.60), encoded by NAGK.
- N-Acetyl-D-mannosamine 6-phosphate + H2O + Phosphoenolpyruvate => N-Acetylneuraminate 9-phosphate + Phosphate in the cytosol. N-Acetylneuraminate 9-phosphate pyruvate-lyase (pyruvate-phosphorylating) (EC 2.5.1.57), encoded by NANS.
- N-Acetylneuraminate 9-phosphate + H2O => N-Acetylneuraminate + Phosphate in the cytosol. N-Acetylneuraminate 9-phosphate phosphohydrolase (EC 3.1.3.29), encoded by NANP.
- N-Acetyl-D-glucosamine + ATP => N-Acetyl-D-glucosamine 6-phosphate + ADP + H+ in the cytosol. N-acetylglucosamine kinase (EC 2.7.1.59), encoded by NAGK.
- N-Acetyl-D-glucosamine 6-phosphate + H2O => Acetate + D-Glucosamine 6-phosphate in the cytosol. N-acetylglucosamine-6-phosphate deacetylase (EC 3.5.1.25), encoded by Cgi_14_AT1.
- D-Glucosamine 6-phosphate + H2O => D-Fructose 6-phosphate + Ammonium in the cytosol. Glucosamine-6-phosphate deaminase (EC 3.5.99.6), encoded by GNPDA1.
- ATP + D-Glucosamine => ADP + D-Glucosamine 6-phosphate + H+ in the cytosol. Hexokinase (D-glucosamine:ATP) (EC 2.7.1.1, 2.7.1.8), encoded by HK1 or HK1 or HK1 or HK1 or HK1 or HK2 or HK3 or Flj22761_AT1.

Genes: RENBP, NAGK, NANS, NANP, Cgi_14_AT1, HK1, HK2, HK3, Flj22761_AT1, GNPDA1